One subsystem of SRR9275541.asm1 (Gibbons-Lab/2021_microbiome_course_data), a genome-scale metabolic model of an organism or community that the file does not name: 7 reactions and 5 genes.
The model file names no subsystems; reactions are grouped by the subsystem or pathway that their identifiers have in BiGG, VMH, KEGG or MetaCyc, so a group may be only a fragment of its pathway.

1. Acetate CoA ligase AMP-forming
   Acetate + ATP → Acetyl adenylate + Diphosphate  (cytosol)
   Genes: k141_199_9

2. Acetyl adenylate CoA ligase AMP-forming
   Acetyl adenylate + CoA ⇌ Acetyl-CoA + AMP  (cytosol)
   Genes: k141_199_9

3. Alpha-D-Glucose 1-epimerase
   D-Glucose ⇌ Beta-D-Glucose  (cytosol)
   Genes: k141_164_17

4. ATP D-glucose 6-phosphotransferase
   ATP + Beta-D-Glucose → ADP + Beta D glucose 6 phosphate + H+  (cytosol)
   Genes: k141_151_21

5. Aldose 1-epimerase, EC 5.1.3.3
   Alpha D-glucose ⇌ D-Glucose  (cytosol)
   Genes: k141_101_28

6. Hexokinase (D-glucose:ATP)
   ATP + D-Glucose → ADP + D-Glucose 6-phosphate + H+  (cytosol)
   Genes: k141_151_21

7. NAD synthase (nh3)
   ATP + Deamino-NAD+ + Ammonium → AMP + NAD+ + Diphosphate + H+  (cytosol)
   Genes: k141_67_26

Subsystem: Carbohydrate Metabolism